A KEGG organism pathway
Organism: Zeus faber (John dory) (Eukaryotes > Animals > Fishes > Zeiformes)
Derived from the reference map by orthology, which does not show that the pathway is active here.
Only part of this genome's gene assignments is listed here.

## Reaction sequence 1 (genes listed for only part of it)
1. beta-D-Glucose 6-phosphate <=> D-Glucono-1,5-lactone 6-phosphate. Reaction R02736 or R10907.
2. D-Glucono-1,5-lactone 6-phosphate <=> 6-Phospho-D-gluconate. Reaction R02035.
3. 6-Phospho-D-gluconate <=> D-Ribulose 5-phosphate. 6-Phospho-D-gluconate + NADP+ <=> D-Ribulose 5-phosphate + CO2 + NADPH + H+ (R01528, EC 1.1.1.44). Catalysed by 6-phosphogluconate dehydrogenase: pgd (307240969). Alternatively: 6-Phospho-D-gluconate + NAD+ <=> D-Ribulose 5-phosphate + CO2 + NADH + H+ (R10221, EC 1.1.1.343). Catalysed by 6-phosphogluconate dehydrogenase: pgd.

## Further reactions
- Acetyl-CoA <=> Malonyl-CoA. ATP + Acetyl-CoA + HCO3- <=> ADP + Orthophosphate + Malonyl-CoA (R00742, EC 6.4.1.2). Catalysed by acetyl-CoA carboxylase / biotin carboxylase 2: acacb (307232709).
- 3-Hydroxypropionyl-CoA <=> Propenoyl-CoA. 3-Hydroxypropionyl-CoA <=> Propenoyl-CoA + H2O (R03045, EC 4.2.1.17). Catalysed by enoyl-CoA hydratase / 3-hydroxyacyl-CoA dehydrogenase / 3,2-trans-enoyl-CoA isomerase: ehhadh (307244528).
- Propanoyl-CoA <=> (S)-Methylmalonyl-CoA. ATP + Propanoyl-CoA + HCO3- <=> ADP + Orthophosphate + (S)-Methylmalonyl-CoA (R01859, EC 6.4.1.3). Catalysed by propionyl-CoA carboxylase beta subunit: pccb (307239278).
- (R)-Methylmalonyl-CoA <=> Succinyl-CoA (R00833, EC 5.4.99.2). Catalysed by methylmalonyl-CoA mutase: mmut (307227488).
- Fumarate <=> (S)-Malate. (S)-Malate <=> Fumarate + H2O (R01082, EC 4.2.1.2). Catalysed by fumarate hydratase, class II: fh (307245368).
- Crotonoyl-CoA <=> (S)-3-Hydroxybutanoyl-CoA. (S)-3-Hydroxybutanoyl-CoA <=> Crotonoyl-CoA + H2O (R03026, EC 4.2.1.17). Catalysed by enoyl-CoA hydratase / 3-hydroxyacyl-CoA dehydrogenase / 3,2-trans-enoyl-CoA isomerase: ehhadh.
- (S)-3-Hydroxybutanoyl-CoA <=> Acetoacetyl-CoA. (S)-3-Hydroxybutanoyl-CoA + NAD+ <=> Acetoacetyl-CoA + NADH + H+ (R01975, EC 1.1.1.35). Catalysed by enoyl-CoA hydratase / 3-hydroxyacyl-CoA dehydrogenase / 3,2-trans-enoyl-CoA isomerase: ehhadh.
- Pyruvate <=> Oxaloacetate. ATP + Pyruvate + HCO3- <=> ADP + Orthophosphate + Oxaloacetate (R00344, EC 6.4.1.1). Catalysed by pyruvate carboxylase: pcxb (307247477).
- Isocitrate <=> cis-Aconitate. Isocitrate <=> cis-Aconitate + H2O (R01900, EC 4.2.1.3). Catalysed by aconitate hydratase: LOC307236790 (307236790), aco2 (307246141), aco1 (307247560).
- cis-Aconitate <=> Citrate. Citrate <=> cis-Aconitate + H2O (R01325, EC 4.2.1.3). Catalysed by aconitate hydratase: LOC307236790, aco2, aco1.
- D-Glyceraldehyde 3-phosphate <=> Glycerone phosphate (R01015, EC 5.3.1.1). Catalysed by triosephosphate isomerase (TIM): tpi1b (307233968).
- Hydroxypyruvate <=> D-Glycerate. D-Glycerate + NAD+ <=> Hydroxypyruvate + NADH + H+ (R01388, EC 1.1.1.81). Catalysed by glyoxylate/hydroxypyruvate reductase: grhprb (307229309), grhpra (307236057).
- 5-Carboxy-2-pentenoyl-CoA <=> (3S)-3-Hydroxyadipyl-CoA. 5-Carboxy-2-pentenoyl-CoA + H2O <=> (3S)-3-Hydroxyadipyl-CoA (R06942, EC 4.2.1.17). Catalysed by enoyl-CoA hydratase / 3-hydroxyacyl-CoA dehydrogenase / 3,2-trans-enoyl-CoA isomerase: ehhadh.
- (3S)-3-Hydroxyadipyl-CoA <=> 3-Oxoadipyl-CoA. (3S)-3-Hydroxyadipyl-CoA + NAD+ <=> 3-Oxoadipyl-CoA + NADH + H+ (R06941, EC 1.1.1.35). Catalysed by enoyl-CoA hydratase / 3-hydroxyacyl-CoA dehydrogenase / 3,2-trans-enoyl-CoA isomerase: ehhadh.
- Acetate <=> Acetyl-CoA. ATP + Acetate + CoA <=> AMP + Diphosphate + Acetyl-CoA (R00235, EC 6.2.1.1). Catalysed by acetyl-CoA synthetase: acss2l (307238021), acss2 (307241362), acss1 (307241881).
- Glycerone <=> Glycerone phosphate. ATP + Glycerone <=> ADP + Glycerone phosphate (R01011, EC 2.7.1.29). Catalysed by triose/dihydroxyacetone kinase / FAD-AMP lyase (cyclizing): tkfc (307247239).
- Acetaldehyde <=> Acetate. Acetaldehyde + NAD+ + H2O <=> Acetate + NADH + H+ (R00710, EC 1.2.1.3). Catalysed by aldehyde dehydrogenase family 9 member A1: aldh9a1a.1 (307231209), aldh9a1b (307237598).
- Glycolate <=> Glyoxylate. Glycolate + NADP+ <=> Glyoxylate + NADPH + H+ (R00465, EC 1.1.1.79). Catalysed by glyoxylate/hydroxypyruvate reductase: grhprb, grhpra.
- Succinate <=> Succinyl-CoA. ITP + Succinate + CoA <=> IDP + Orthophosphate + Succinyl-CoA (R00727, EC 6.2.1.4). Catalysed by succinyl-CoA synthetase alpha subunit: suclg1 (307229796); succinyl-CoA synthetase beta subunit: suclg2 (307230944), sucla2 (307244164).
- Pyruvate <=> Phosphoenolpyruvate. ATP + Pyruvate <=> ADP + Phosphoenolpyruvate (R00200, EC 2.7.1.40). Catalysed by pyruvate kinase: pkma (307228192), pkmb (307231541).
- Pyruvate <=> Acetyl-CoA. Pyruvate + CoA + NAD+ <=> Acetyl-CoA + CO2 + NADH + H+ (R00209, EC 1.2.1.104). Catalysed by dihydrolipoyl dehydrogenase: dld (307232123).
- 2-Oxoglutarate <=> Succinyl-CoA. 2-Oxoglutarate + CoA + NAD+ <=> Succinyl-CoA + CO2 + NADH + H+ (R08549, EC 1.2.1.105). Catalysed by dihydrolipoyl dehydrogenase: dld.
- L-Glutamate <=> L-Glutamyl-tRNA(Glu). tRNA(Glu) + L-Glutamate + ATP <=> L-Glutamyl-tRNA(Glu) + Diphosphate + AMP (R05578, EC 6.1.1.17). Catalysed by glutamyl-tRNA synthetase: ears2 (307229809).
- L-Pipecolate <=> (S)-2,3,4,5-Tetrahydropyridine-2-carboxylate. L-Pipecolate + Oxygen <=> (S)-2,3,4,5-Tetrahydropyridine-2-carboxylate + Hydrogen peroxide (R02204, EC 1.5.3.7). Catalysed by sarcosine oxidase / L-pipecolate oxidase: pipox (307235006).
- 2-Phospho-D-glycerate <=> 3-Phospho-D-glycerate (R01518, EC 5.4.2.11). Catalysed by 2,3-bisphosphoglycerate-dependent phosphoglycerate mutase: pgam1b (307228719), LOC307242312 (307242312), pgam2 (307243312); bisphosphoglycerate/phosphoglycerate mutase: bpgm (307231408).
- 4-Maleylacetoacetate <=> 4-Fumarylacetoacetate (R03181, EC 5.2.1.2). Catalysed by maleylacetoacetate isomerase: gstz1 (307239517).
- 5-Methyltetrahydrofolate <=> 5,10-Methylenetetrahydrofolate. 5-Methyltetrahydrofolate + NADP+ <=> 5,10-Methylenetetrahydrofolate + NADPH + H+ (R01224, EC 1.5.1.53). Catalysed by methylenetetrahydrofolate reductase (NADPH): mthfr (307241709).
- Xanthine <=> Urate. Xanthine + NAD+ + H2O <=> Urate + NADH + H+ (R02103, EC 1.17.1.4). Catalysed by xanthine dehydrogenase/oxidase: xdh (307247696).
- UDP-glucose <=> UDP-glucuronate. UDP-glucose + H2O + 2 NAD+ <=> UDP-glucuronate + 2 NADH + 2 H+ (R00286, EC 1.1.1.22). Catalysed by UDPglucose 6-dehydrogenase: ugdh (307229199).
- O-Phospho-L-serine <=> L-Serine. O-Phospho-L-serine + H2O <=> L-Serine + Orthophosphate (R00582, EC 3.1.3.3). Catalysed by phosphoserine phosphatase: psph (307235456).
- Ethanol <=> Acetaldehyde. Ethanol + NADP+ <=> Acetaldehyde + NADPH + H+ (R00746, EC 1.1.1.2). Catalysed by alcohol dehydrogenase (NADP+): akr1a1a (307233026), akr1a1b (307236931).
- alpha-D-Glucose <=> beta-D-Glucose (R01602, EC 5.1.3.3). Catalysed by aldose 1-epimerase: galm (307242326).
- beta-D-Glucose <=> beta-D-Glucose 6-phosphate. ATP + beta-D-Glucose <=> ADP + beta-D-Glucose 6-phosphate (R01600, EC 2.7.1.1). Catalysed by hexokinase: LOC307227806 (307227806), hk1 (307228273), LOC307229244 (307229244), hk2 (307232527).
- alpha-D-Glucose <=> alpha-D-Glucose 6-phosphate. ATP + alpha-D-Glucose <=> ADP + alpha-D-Glucose 6-phosphate (R01786, EC 2.7.1.1). Catalysed by hexokinase: LOC307227806, hk1, LOC307229244, hk2.
- D-Glucose 1-phosphate <=> alpha-D-Glucose 6-phosphate (R00959, EC 5.4.2.2). Catalysed by phosphoglucomutase: pgm1 (307238131), LOC307238367 (307238367).
- 6-Hydroxyhexanoic acid <=> Adipate semialdehyde. 6-Hydroxyhexanoic acid + NADP+ <=> Adipate semialdehyde + NADPH + H+ (R05231, EC 1.1.1.2). Catalysed by alcohol dehydrogenase (NADP+): akr1a1a, akr1a1b.

Name of this pathway: Microbial metabolism in diverse environments - Zeus faber (John dory)
KEGG pathway zfa01120
Class: Pathway map
